AGORA2 Lactobacillus johnsonii ATCC 33200: Galactose metabolism
Organism: Lactobacillus johnsonii ATCC 33200
11 reactions and 20 genes.
Reactions are grouped by the subsystem they have in other AGORA2 strains.

reaction | equation | compartment | EC | gene rule | PMID
6PGALSZ: 6-phospho-beta-galactosidase | H2O + Lactose 6-phosphate <=> 6-Phospho-D-galactose + D-glucose | cytoplasm | 3.2.1.85 | - | -
6PGALSZ2i: 6-phospho-beta-galactosidase | H2O + Lactose 6-phosphate <=> 6-Phospho-D-galactose + beta D-glucose | cytoplasm | 3.2.1.85 | WP_034525162.1 or FC22_RS01745 | -
GAL6PI: galactose-6-phosphate isomerase | 6-Phospho-D-galactose <=> D-Tagatose 6-phosphate | cytoplasm | 5.3.1.26 | FC22_RS01695 or FC22_RS01700 | -
KLGH: 3-Ketolactose galactohydrolase | 3-Ketolactose + H2O <=> 3-Keto-beta-D-galactose + beta D-glucose | cytoplasm | - | WP_004893903.1 or FC22_RS04380 or WP_004893909.1 or WP_004893901.1 | -
LACZ: b-galactosidase | H2O + Lactose => D-Galactose + D-glucose | cytoplasm | 3.2.1.23 | FC22_RS04365 or WP_004893903.1 or WP_004893901.1 or FC22_RS04380 or WP_004893909.1 or FC22_RS04360 or WP_004893901.1 or FC22_RS04380 or WP_004893909.1 or WP_004893903.1 | -
GALK: Galactokinase | ATP + D-Galactose => ADP + D-galactopyranose 1-phosphate + H+ | cytoplasm | 2.7.1.6 | FC22_RS04385 or WP_004893912.1 | -
GALT: Galactose-1-Phosphate Uridylyltransferase | D-galactopyranose 1-phosphate + H+ + UTP <=> Diphosphate + UDP-D-galactose(2-) | cytoplasm | 2.7.7.10, 2.7.7.64 | WP_004893914.1 or FC22_RS05830 or FC22_RS04390 | -
UDPG4E: UDPglucose 4-Epimerase | UDPglucose <=> UDP-D-galactose(2-) | cytoplasm | 5.1.3.2 | FC22_RS08315 or FC22_RS04355 | -
UGLT: UDPglucose-Hexose-1-Phosphate Uridylyltransferase | D-galactopyranose 1-phosphate + UDPglucose <=> D-Glucose 1-phosphate + UDP-D-galactose(2-) | cytoplasm | 2.7.7.12 | - | -
GALU: UTP-Glucose-1-Phosphate Uridylyltransferase | D-Glucose 1-phosphate + H+ + UTP <=> Diphosphate + UDPglucose | cytoplasm | 2.7.7.9 | WP_004895406.1 or FC22_RS02170 | -
TGBPA: Tagatose-bisphosphate aldolase | D-Tagatose 1,6-biphosphate <=> Dihydroxyacetone phosphate + Glyceraldehyde 3-phosphate | cytoplasm | 4.1.2.40 | FC22_RS03360 | -

Genes: WP_034525162.1, FC22_RS01745, FC22_RS01695, FC22_RS01700, FC22_RS04385, WP_004893912.1, WP_004893914.1, FC22_RS05830, FC22_RS04390, WP_004895406.1, FC22_RS02170, WP_004893903.1, FC22_RS04380, WP_004893909.1, WP_004893901.1, FC22_RS04365, FC22_RS04360, FC22_RS03360, FC22_RS08315, FC22_RS04355